One subsystem of Mycoplasma_genitalium_G37_[WGS]_SEED_model (yw595/SEED), a genome-scale metabolic model of Mycoplasmoides genitalium G37: 7 reactions and 2 genes.
The model file names no subsystems; reactions are grouped by the subsystem or pathway that their identifiers have in BiGG, VMH, KEGG or MetaCyc, so a group may be only a fragment of its pathway.

reaction | equation | compartment | EC | gene rule | PMID
D-erythrose 4-phosphate:NAD+ oxidoreductase | H2O + NAD + D-Erythrose4-phosphate <-> NADH + 2 H+ + 4-Phosphoerythronate | cytosol | 1.2.1.72 | peg.487 | -
4-phospho-D-erythronate:NAD+ 2-oxidoreductase | NAD + 4-Phosphoerythronate <-> NADH + H+ + 2-Oxo-3-hydroxy-4-phosphobutanoate | cytosol | 1.1.1.290 | AUTOCOMPLETION | -
O-Phospho-4-hydroxy-L-threonine:2-oxoglutarate aminotransferase | 2-Oxoglutarate + 4-(Phosphonooxy)-threonine <-> L-Glutamate + 2-Oxo-3-hydroxy-4-phosphobutanoate | cytosol | 2.6.1.52 | AUTOCOMPLETION | -
NAD-dependent threonine 4-phosphate dehydrogenase | NAD + 4-(Phosphonooxy)-threonine <-> NADH + H+ + 2-Amino-3-oxo-4-phosphonooxybutyrate | cytosol | 1.1.1.262 | AUTOCOMPLETION | -
rxn05116 | H+ + 2-Amino-3-oxo-4-phosphonooxybutyrate -> CO2 + 3-Amino-2-oxopropyl phosphate | cytosol | - | none (spontaneous) | -
pyridoxine 5'-phosphate synthase | 1-deoxy-D-xylulose5-phosphate + 3-Amino-2-oxopropyl phosphate -> 2 H2O + Phosphate + 2 H+ + Pyridoxine phosphate | cytosol | 2.6.99.2 | AUTOCOMPLETION | -
Pyridoxine 5-phosphate:oxygen oxidoreductase (deaminating) | O2 + Pyridoxine phosphate -> Pyridoxal phosphate + H2O2 | cytosol | 1.4.3.5 | AUTOCOMPLETION | -

Subsystem: Vitamin B6 metabolism